AGORA2 Klebsiella pneumoniae PR04: Plant polysaccharide degradation
Organism: Klebsiella pneumoniae PR04
10 reactions and 9 genes.
Reactions are grouped by the subsystem they have in other AGORA2 strains.

- Apigenin 7-O-beta-D-glucoside + UDP-apiose ⇌ Apigenin 7-O-[beta-D-apiosyl-(1->2)-beta-D-glucoside] + proton + UDP in the cytoplasm. UDP-apiose:apigenin 7-O-beta-D-glucoside 2-O-beta-D-apiofuranosyltransferase, encoded by G421_RS04225.
- Arabinotriose + 2 Water → 3 L-arabinose in the periplasm. arabinotriose arabinosidase, periplasmatic, no gene assigned.
- L-arabinose + ATP ⇌ ADP + beta-L-Arabinose 1-phosphate in the cytoplasm. ATP:L-arabinose 1-phosphotransferase, encoded by G421_RS17795 or WP_002882885.1.
- Water + Stachyose ⇌ D-Galactose + Raffinose in the cytoplasm. a-galactosidase (stachyose) (EC 3.2.1.22), encoded by G421_RS17745 or WP_038808259.1 or G421_RS08835.
- Water + Raffinose → D-Galactose + Sucrose in the cytoplasm. Raffinose galactohydrolase (EC 3.2.1.22), encoded by G421_RS17745 or WP_038808259.1 or G421_RS08835.
- Water + Sucrose → D-Fructose + D-glucose in the cytoplasm. sucrose hydrolyzing enzyme (EC 3.2.1.26), no gene assigned.
- Water + Raffinose → D-Fructose + Melibiose in the cytoplasm. raffinose hydrolyzing enzyme (EC 3.2.1.26), no gene assigned.
- Water + Melibiose → D-Galactose + D-glucose in the cytoplasm. a-galactosidase (melibiose) (EC 3.2.1.22), encoded by G421_RS08835 or G421_RS17745 or WP_038808259.1.
- Benzaldehyde cyanohydrin + Vicianose ⇌ Water + (R)-Vicianin in the cytoplasm. Vicianin hydrolase, encoded by G421_RS12185 or G421_RS09895 or G421_RS01250.
- 4 Water + Xylooligosaccharide, xylotetraose → 4 aldehydo-D-xylose in the cytoplasm. Xylotetraose degradation, no gene assigned.

Genes: G421_RS04225, G421_RS17795, WP_002882885.1, G421_RS08835, G421_RS17745, WP_038808259.1, G421_RS12185, G421_RS09895, G421_RS01250